Pathway: Nitrotoluene degradation - Streptomyces sp. RPA4-2
KEGG pathway srpz00633
Organism: Streptomyces sp. RPA4-2 (Prokaryotes > Bacteria > Actinomycetota > Streptomyces)
Projected from a reference pathway through KEGG orthologs, so not all of it need apply to this organism.
Class: Metabolism > Xenobiotics biodegradation and metabolism

Reactions:
* Trinitrotoluene => 4-Hydroxylamino-2,6-dinitrotoluene. Trinitrotoluene + 2 NADPH + 2 H+ <=> 4-Hydroxylamino-2,6-dinitrotoluene + 2 NADP+ + H2O (R08014, EC 1.-.-.-). Catalysed by N-ethylmaleimide reductase: HEP85_00265, HEP85_02760, HEP85_32045.
* 2,4-Diamino-6-nitrotoluene <=> 2,4-Diamino-6-hydroxylaminotoluene (R08034, EC 1.12.99.6). Catalysed by hydrogenase large subunit: HEP85_35100; hydrogenase small subunit: HEP85_35095.
* Trinitrotoluene => 4-Hydroxylamino-2,6-dinitrotoluene. Trinitrotoluene + 2 NADH + 2 H+ <=> 4-Hydroxylamino-2,6-dinitrotoluene + 2 NAD+ + H2O (R08017, EC 1.-.-.-). Catalysed by N-ethylmaleimide reductase: HEP85_00265, HEP85_02760, HEP85_32045.
* Trinitrotoluene => 2-Hydroxylamino-4,6-dinitrotoluene. Trinitrotoluene + 2 NADH + 2 H+ <=> 2-Hydroxylamino-4,6-dinitrotoluene + 2 NAD+ + H2O (R08042, EC 1.-.-.-). Catalysed by N-ethylmaleimide reductase: HEP85_00265, HEP85_02760, HEP85_32045.
